A KEGG organism pathway
Organism: Bacillus subtilis subsp. subtilis RO-NN-1 (Prokaryotes > Bacteria > Bacilli > Bacillus)
Projected from a reference pathway through KEGG orthologs, so not all of it need apply to this organism.

Reaction sequence 1 (genes listed for only part of it):
1. Pyruvate => (R)-2-Methylmalate. Reaction R07399. No gene is listed for this step.
2. (R)-2-Methylmalate <=> 2-Methylmaleate. (R)-2-Methylmalate <=> 2-Methylmaleate + H2O (R03896, EC 4.2.1.35). Catalysed by 3-isopropylmalate/(R)-2-methylmalate dehydratase large subunit: leuC (I33_2877); 3-isopropylmalate/(R)-2-methylmalate dehydratase small subunit: leuD (I33_2876).
3. 2-Methylmaleate <=> D-erythro-3-Methylmalate. 2-Methylmaleate + H2O <=> D-erythro-3-Methylmalate (R03898, EC 4.2.1.35). Catalysed by 3-isopropylmalate/(R)-2-methylmalate dehydratase large subunit: leuC; 3-isopropylmalate/(R)-2-methylmalate dehydratase small subunit: leuD.
4. D-erythro-3-Methylmalate <=> 2-Oxobutanoate. 2-Oxobutanoate + CO2 + NADH + H+ <=> D-erythro-3-Methylmalate + NAD+ (R00994, EC 1.1.1.85). Catalysed by 3-isopropylmalate dehydrogenase: leuB (I33_2878).

Further reactions:
- Pyruvate => (S)-2-Acetolactate. (S)-2-Acetolactate + CO2 <=> 2 Pyruvate (R00226, EC 2.2.1.6). Catalysed by acetolactate synthase I/II/III large subunit: alsS (I33_3730), ilvB (I33_2882); acetolactate synthase I/III small subunit: ilvN (I33_2881).
- (S)-2-Acetolactate => (R)-Acetoin. (S)-2-Acetolactate <=> (R)-Acetoin + CO2 (R02948, EC 4.1.1.5). Catalysed by acetolactate decarboxylase: budA (I33_3729).
- Itaconate <=> Itaconyl-CoA. ATP + Itaconate + CoA <=> ADP + Orthophosphate + Itaconyl-CoA (R02404, EC 6.2.1.5). Catalysed by succinyl-CoA synthetase alpha subunit: I33_1796; succinyl-CoA synthetase beta subunit: I33_1795.

Compounds on the reference map, across all species:
Pyruvate; Acetyl-CoA; L-Glutamate; 2-Oxoglutarate; Acetate; Glyoxylate; Propanoyl-CoA; 2-Oxobutanoate; cis-Aconitate; Itaconate; Itaconyl-CoA; 4-Methylene-L-glutamate; (R)-Acetoin; (3S)-Citramalyl-CoA; 4-Methylene-L-glutamine; Mesaconate; 2-Methylmaleate; trans-Aconitate; (R)-2-Methylmalate; (S)-2-Methylmalate; 2-Hydroxyglutarate; Propanoyl phosphate; L-threo-3-Methylaspartate; (S)-2-Acetolactate; L-erythro-3-Methylmalyl-CoA; 2-Methylfumaryl-CoA; L-threo-3-Methylmalate; Methyloxaloacetate; D-threo-3-Methylmalate; D-erythro-3-Methylmalate; Parapyruvate; 4-Hydroxy-4-methylglutamate; 4-Methylene-2-oxoglutarate; 4-Methyl-L-glutamate; 2-Hydroxyparaconate

Name of this pathway: C5-Branched dibasic acid metabolism - Bacillus subtilis subsp. subtilis RO-NN-1
KEGG pathway bsr00660
Class: Metabolism > Carbohydrate metabolism

Related pathways:
- Glycolysis / Gluconeogenesis; Citrate cycle (TCA cycle); Alanine, aspartate and glutamate metabolism; Valine, leucine and isoleucine biosynthesis; Pyruvate metabolism; Propanoate metabolism; Nicotinate and nicotinamide metabolism
